Chlorocyclohexane and chlorobenzene degradation in Streptomyces leeuwenhoekii
Subsystem of 1437453.6 (emmamglass/ProbioticsAndWomensHealth), a genome-scale metabolic model of Streptomyces leeuwenhoekii. It holds 22 reactions and 20 genes.
The model file names no subsystems; reactions are grouped by the subsystem or pathway that their identifiers have in BiGG, VMH, KEGG or MetaCyc, so a group may be only a fragment of its pathway.
Gene identifiers with a prefix, such as aak:AA2016_0996, appear to be sequence matches in KEGG and can belong to other species.

1. 1,3,4,6-Tetrachloro-1,4-cyclohexadiene chlorohydrolase (rxn20040_c), EC 3.8.1.5
   1,3,4,6-Tetrachloro-1,4-cyclohexadiene + H2O <=> H+ + Cl- + 2,4,5-Trichloro-2,5-cyclohexadiene-1-ol  (cytosol)
   Genes: aak:AA2016_0996 or mrm:A7982_13493 or dia:Dtpsy_1592 or mbs:MRBBS_3794

2. LINB2-RXN (rxn20041_c), EC 3.8.1.5
   2,4,5-Trichloro-2,5-cyclohexadiene-1-ol + H2O <=> Cl- + 2,5-Dichloro-2,5-cyclohexadiene-1,4-diol + H+  (cytosol)
   Genes: aak:AA2016_0996 or mrm:A7982_13493 or dia:Dtpsy_1592 or mbs:MRBBS_3794

3. beta-hexachlorocyclohexane halidohydrolase (rxn07484_c), EC 3.8.1.5
   beta-BHC + H2O <=> beta-2,3,4,5,6-Pentachlorocyclohexanol + H+ + Cl-  (cytosol)
   Genes: aak:AA2016_0996 or mrm:A7982_13493 or dia:Dtpsy_1592 or mbs:MRBBS_3794

4. beta-2,3,4,5,6-Pentachlorocyclohexanol halidohydrolase (rxn07485_c), EC 3.8.1.5
   H2O + beta-2,3,4,5,6-Pentachlorocyclohexanol <=> beta-2,3,5,6-Tetrachloro-1,4-cyclohexanediol + H+ + Cl-  (cytosol)
   Genes: aak:AA2016_0996 or mrm:A7982_13493 or dia:Dtpsy_1592 or mbs:MRBBS_3794

5. Chloroacetic acid halidohydrolase (rxn03599_c), EC 3.8.1.2, 3.8.1.3
   Chloroacetic acid + H2O <=> H+ + Cl- + Glycolate  (cytosol)
   Genes: actw:F7P10_23695 or buz:AYM40_22975 or sle:sle_06290

6. rxn03691 (rxn03691_c), EC 5.5.1.1
   H+ + 3-Chloro-cis,cis-muconate <=> Protoanemonin + CO2 + Cl-  (cytosol)
   Genes: plg:NCTC10937_02987

7. rxn06904 (rxn06904_c), EC 1.3.1.32
   2-Chloromaleylacetate + NADH <=> NAD + Cl- + Maleylacetate  (cytosol)
   Genes: sle:sle_04020

8. 2,4-dichloro-3-oxoadipate:NADP+ oxidoreductase (rxn16000_c), EC 1.3.1.32
   2 NADPH + H+ + 2,3,5-Trichloromaleylacetate <=> 2,4-Dichloro-3-oxoadipate + 2 NADP + Cl-  (cytosol)
   Genes: sle:sle_04020

9. 2,4-dichloro-3-oxoadipate:NAD+ oxidoreductase (rxn15999_c), EC 1.3.1.32
   2 NADH + H+ + 2,3,5-Trichloromaleylacetate <=> 2,4-Dichloro-3-oxoadipate + 2 NAD + Cl-  (cytosol)
   Genes: sle:sle_04020

10. 3-oxoadipate:NAD(P)+ oxidoreductase (rxn04663_c), EC 1.3.1.32
   2 NADH + H+ + 2,5-Dichloro-4-oxohex-2-enedioate <=> 2-Chloro-3-oxoadipate + 2 NAD + Cl-  (cytosol)
   Genes: sle:sle_04020

11. 4-carboxymethylenebut-2-en-4-olide lactonohydrolase (rxn38509_c), EC 3.1.1.45
   trans-4-Carboxymethylenebut-2-en-4-olide + H2O <=> Maleylacetate + H+  (cytosol)
   Genes: llu:AKJ09_01258 or pbf:CFX0092_A0902 or kbs:EPA93_11785 or mym:A176_007673 or sle:sle_17120 or sle:sle_65510

12. 4-Carboxymethylenebut-2-en-4-olide lactonohydrolase (rxn38059_c), EC 3.1.1.45
   4-Carboxymethylenebut-2-en-4-olide + H2O <=> H+ + Maleylacetate  (cytosol)
   Genes: llu:AKJ09_01258 or pbf:CFX0092_A0902 or kbs:EPA93_11785 or mym:A176_007673 or sle:sle_17120 or sle:sle_65510

13. Protoanemonin lactonohydrolase (rxn03800_c), EC 3.1.1.45
   Protoanemonin + H2O <=> cis-Acetylacrylate + H+  (cytosol)
   Genes: llu:AKJ09_01258 or pbf:CFX0092_A0902 or kbs:EPA93_11785 or mym:A176_007673 or sle:sle_17120 or sle:sle_65510

14. 4-Chlorophenol,Nadph:Oxygen Oxidoreductase (6-Hydroxylating) (rxn03741_c), EC 1.14.13.-, 1.14.13.20, 1.14.13.7
   p-Chlorophenol + NADPH + O2 + H+ => 4-Chlorocatechol + H2O + NADP  (cytosol)
   Genes: sle:sle_04010

15. rxn02969 (rxn02969_c), EC 1.13.11.1
   4-Chlorocatechol + O2 => 3-Chloro-cis,cis-muconate + 2 H+  (cytosol)
   Genes: rhu:A3Q40_00989

16. rxn03706 (rxn03706_c), EC 1.13.11.2
   O2 + 4-Chlorocatechol => 5-Chloro-2-hydroxymuconic semialdehyde + H+  (cytosol)
   Genes: sle:sle_08610

17. 2,4-dichlorophenol,NADPH:oxygen oxidoreductase(6-hydroxylating) (rxn02807_c), EC 1.14.13.20
   2,4-Dichlorophenol + NADPH + O2 + H+ => 3,5-Dichlorocatechol + H2O + NADP  (cytosol)
   Genes: sle:sle_04010

18. tetrachlorocatechol:oxygen 1,2-oxidoreductase (rxn15996_c), EC 1.13.11.1
   Tetrachloro-1,2-benzenediol + O2 => Tetrachloro-cis,cis-muconate + H+  (cytosol)
   Genes: rhu:A3Q40_00989

19. 4-carboxymethylenebut-2-en-4-olide lactonohydrolase (rxn04650_c), EC 3.1.1.45
   2,5-Dichloro-carboxymethylenebut-2-en-4-olide + H2O => 2,5-Dichloro-4-oxohex-2-enedioate + H+  (cytosol)
   Genes: llu:AKJ09_01258 or pbf:CFX0092_A0902 or kbs:EPA93_11785 or mym:A176_007673 or sle:sle_17120 or sle:sle_65510

20. 2,3,5-trichlorodienelactone lactonohydrolase (rxn15998_c), EC 3.1.1.45
   2,3,5-Trichlorodienelactone + H2O => 2,3,5-Trichloromaleylacetate + H+  (cytosol)
   Genes: llu:AKJ09_01258 or pbf:CFX0092_A0902 or kbs:EPA93_11785 or mym:A176_007673 or sle:sle_17120 or sle:sle_65510

21. Resorcinol,NADPH:oxogen oxidoreductase (2-hydroxylating) (rxn03563_c), EC 1.14.13.219, 1.14.13.7
   Resorcin + NADPH + O2 + H+ => Hydroxyquinol + H2O + NADP  (cytosol)
   Genes: rop:ROP_42950

22. Benzene-1,2,4-triol:oxygen 1,2-oxidoreductase (decyclizing) (rxn02745_c), EC 1.13.11.37
   O2 + Hydroxyquinol => 2 H+ + Maleylacetate  (cytosol)
   Genes: sle:sle_04030